Organism: Pseudomonas aeruginosa
Category: Metabolite Pathway / Metabolic
Propagated by homology from SMP0653832

Summary
Phospholipids are membrane components in E. coli. The major phospholipids of E. coli are phosphatidylethanolamine, phosphatidylglycerol and cardiolipin. All phospholipids contain sn-glycerol-3-phosphate esterified with fatty acids at the sn-1 and sn-2 positions. The reaction starts from a glycerone phosphate (dihydroxyacetone phosphate) produced in glycolysis. The glycerone phosphate is transformed to a sn-glycerol 3-phosphate (glycerol 3 phosphate) by NADPH driven glycerol-3-phosphate dehydrogenase. Sn-glycerol 3-phosphate is transformed to a 1-acyl-sn-glycerol 3-phosphate(1-oleyl-2-lyso-phosphatidate , 1-palmitoylglycerol 3-phosphate , 1-stearoyl-sn-glycerol 3-phosphate). This can be achieve by a sn-glycerol-3-phosphate 1-0-acyltransferase that interacts either with a long-chain acyl-CoA or with an acyl-[acp]. The 1-acyl-sn-glycerol 3-phosphate is transformed into a 1,2-diacyl-sn-glycerol 3-phosphate through a 1-acylglycerol-3-phosphate O-acyltransferase. This compound is then converted into a CPD-diacylglycerol through a CTP (phosphatidate cytididyltransferase. CPD-diacylglycerol can be transformed either to a L-1-phosphatidylserine or a L-1-phosphatidylglycerol-phosphate through a phosphatidylserine synthase or a phosphatidylglycerophosphate synthase respectively. The L-1-phosphatidylserine transforms into L-1-phosphatidylethanolamine through a phosphatidylserine decarboxylase, o the other hand L-1-phosphatidylglycerol-phosphate gets transformed into a L-1-phosphatidyl-glycerol through a phosphatidylglycerophosphatase. These 2 products combines produce a cardiolipin and a ethanolamine. The L-1 phosphatidyl-glycerol can also interact with cardiolipin synthase resulting in a glycerol and a cardiolipin.

Pathway: Phospholipid Biosynthesis CL(14:0/18:1(11Z)/14:0/18:1(11Z)) (SMP0659093)